Vitamin B6 metabolism in Aeromonas media WS
Subsystem of AGORA 1.03 Aeromonas media WS, a genome-scale metabolic model of Aeromonas media WS. It holds 13 reactions and 11 genes.

- D-Erythrose 4-phosphate + Water + Nicotinamide adenine dinucleotide ⇌ 4-Phospho-D-erythronate + 2 proton + Nicotinamide adenine dinucleotide - reduced in the cytosol. Erythrose 4-phosphate dehydrogenase (EC 1.2.1.72), encoded by (g.239700.CDS.336 or g.239700.CDS.239) or g.239700.CDS.14.
- 4-Phospho-D-erythronate + Nicotinamide adenine dinucleotide ⇌ proton + Nicotinamide adenine dinucleotide - reduced + 2-Oxo-3-hydroxy-4-phosphobutanoate in the cytosol. Erythronate 4-phosphate (4per) dehydrogenase (EC 1.1.1.290), encoded by g.239700.CDS.4128.
- L-glutamate(1-) + 2-Oxo-3-hydroxy-4-phosphobutanoate ⇌ 2-Oxoglutarate + O-Phospho-4-hydroxy-L-threonine in the cytosol. O-Phospho-4-hydroxy-L-threonine:2-oxoglutarate aminotransferase (EC 2.6.1.52), encoded by g.239700.CDS.2880.
- Water + O-Phospho-4-hydroxy-L-threonine → 4-Hydroxy-L-threonine + hydrogenphosphate in the cytosol. 4-Hydroxy-L-threonine synthase (EC 4.2.3, 4.2.3.1), encoded by g.239700.CDS.4095.
- Nicotinamide adenine dinucleotide + O-Phospho-4-hydroxy-L-threonine ⇌ 2-Amino-3-oxo-4-phosphonooxybutyrate + proton + Nicotinamide adenine dinucleotide - reduced in the cytosol. NAD-dependent threonine 4-phosphate dehydrogenase, encoded by g.239700.CDS.1303 or g.239700.CDS.1303.
- 2-Amino-3-oxo-4-phosphonooxybutyrate + proton → 3-Amino-2-oxopropyl phosphate + carbon dioxide in the cytosol. 4-hydroxythreonine-4-phosphate dehydrogenase, encoded by g.239700.CDS.1303.
- 3-Amino-2-oxopropyl phosphate + 1-deoxy-D-xylulose 5-phosphate → 2 Water + proton + Pyridoxine 5-phosphate + hydrogenphosphate in the cytosol. pyridoxine 5-phosphate synthase, encoded by g.239700.CDS.503.
- O2 + Pyridoxine 5-phosphate → Hydrogen peroxide + Pyridoxal 5-phosphate in the cytosol. Pyridoxine 5-Phosphate Oxidase, encoded by g.239700.CDS.4126.
- Nicotinamide adenine dinucleotide + Pyridoxine 5-phosphate → proton + Nicotinamide adenine dinucleotide - reduced + Pyridoxal 5-phosphate in the cytosol. pyridoxine 5-phosphate oxidase (anaerboic, no gene assigned.
- ATP + Pyridoxamine → ADP + proton + Pyridoxamine 5-phosphate in the cytosol. Pyridoxamine Kinase (EC 2.7.1.35), encoded by g.239700.CDS.101 or g.239700.CDS.4063.
- Water + O2 + Pyridoxamine 5-phosphate → Hydrogen peroxide + Ammonium + Pyridoxal 5-phosphate in the cytosol. Pyridoxamine 5-Phosphate Oxidase, encoded by g.239700.CDS.4126.
- ATP + Pyridoxal → ADP + proton + Pyridoxal 5-phosphate in the cytosol. Pyridoxal Kinase (EC 2.7.1.35), encoded by g.239700.CDS.101 or g.239700.CDS.4063.
- ATP + Pyridoxine → ADP + proton + Pyridoxine 5-phosphate in the cytosol. Pyridoxine Kinase (EC 2.7.1.35), encoded by g.239700.CDS.101 or g.239700.CDS.4063.